blankName (saracardoso/Metabolic_Models): Carnitine shuttle (peroxisomal)
Organism: Homo sapiens
8 reactions and 7 genes.

1. MAR03027
   L-carnitine [cytosol] + malonyl-carnitin [peroxisome] → L-carnitine [peroxisome] + malonyl-carnitin [cytosol]
   Evidence: PMID 14598172, 18406340, 6361812, 8132483, 1735445, 1988962, 2351134, 2355017, 7892212 Closed in the default model.

2. MAR03029
   L-carnitine [cytosol] + O-acetylcarnitine [peroxisome] ⇌ L-carnitine [peroxisome] + O-acetylcarnitine [cytosol]
   Genes: CRAT
   Evidence: PMID 14598172, 1735445, 18406340, 1988962, 2351134, 2355017, 6361812, 7892212, 8132483

3. MAR03035
   L-carnitine [cytosol] + O-propanoylcarnitine [peroxisome] ⇌ L-carnitine [peroxisome] + O-propanoylcarnitine [cytosol]
   Genes: SLC25A20 or SLC25A29

4. MAR03037, EC 2.3.1.137
   CoA + O-propanoylcarnitine ⇌ L-carnitine + propanoyl-CoA  (peroxisome)
   Genes: CRAT
   Evidence: PMID 2351134, 12562770

5. MAR03028, EC 2.3.1.21
   CoA + malonyl-carnitin → L-carnitine + malonyl-CoA  (peroxisome)
   Genes: CPT1A or CPT1C or CPT1B
   Evidence: PMID 1735445, 1988962, 2355017, 6361812, 7892212 Closed in the default model.

6. MAR03030, EC 2.3.1.7
   CoA + O-acetylcarnitine → acetyl-CoA + L-carnitine  (peroxisome)
   Genes: CRAT
   Evidence: PMID 2351134, 12562770, 14598172, 2351134, 6361812, 8132483 Closed in the default model.

7. MAR03033
   L-carnitine [cytosol] + L-octanoylcarnitine [peroxisome] → L-carnitine [peroxisome] + L-octanoylcarnitine [cytosol]
   Genes: SLC25A20 or SLC25A29
   Evidence: PMID 14598172, 18406340, 6361812, 8132483, 1735445, 1988962, 2351134, 2355017, 7892212 Closed in the default model.

8. MAR03034, EC 2.3.1.137
   CoA + L-octanoylcarnitine → L-carnitine + octanoyl-CoA  (peroxisome)
   Genes: CROT
   Evidence: PMID 1735445, 1988962, 2355017, 6361812, 7892212 Closed in the default model.

Genes: CPT1A, CPT1C, CPT1B, CRAT, SLC25A20, SLC25A29, CROT